One subsystem of AGORA2 Escherichia coli PCN033, a genome-scale metabolic model of Escherichia coli PCN033, version 2.01: 9 reactions and 8 genes.

1. Ferrochelatase, Cytosol
   Fe2+ + Protoporphyrin => 2 H+ + Protoheme  (cytosol)
   Genes: PPECC33_RS02645
   MetaNetX MNXR70157

2. Heme O synthase, EC 2.5.1.-
   Farnesyl diphosphate + H2O + Protoheme => Heme O + Diphosphate  (cytosol)
   Genes: PPECC33_RS02400
   MetaNetX MNXR83103

3. glutamate-1-semialdehyde aminotransferase, EC 5.4.3.8
   L-Glutamate 1-semialdehyde <=> 5-Amino-4-oxopentanoate  (cytosol)
   Genes: PPECC33_RS00815
   MetaNetX MNXR2422

4. Porphobilinogen Synthase, EC 4.2.1.24
   2 5-Amino-4-oxopentanoate => 2 H2O + H+ + Porphobilinogen  (cytosol)
   Genes: PPECC33_RS02100
   Rhea 24067; KEGG R00036; MetaNetX MNXR103095

5. Hydroxymethylbilane Synthase, EC 2.5.1.61, 4.3.1.8
   H2O + 4 Porphobilinogen => Hydroxymethylbilane + 4 Ammonium  (cytosol)
   Genes: PPECC33_RS20835
   Rhea 13188; KEGG R00084; MetaNetX MNXR100658

6. Uroporphyrinogen-Iii Synthase, EC 4.2.1.75
   Hydroxymethylbilane => H2O + Uroporphyrinogen III  (cytosol)
   Genes: PPECC33_RS20830
   KEGG R03165; MetaNetX MNXR105139

7. Uroporphyrinogen Decarboxylase (Uroporphyrinogen Iii), EC 4.1.1.37
   4 H+ + Uroporphyrinogen III => 4 CO2 + Coproporphyrinogen III  (cytosol)
   Genes: PPECC33_RS22050
   KEGG R03197; MetaNetX MNXR105140

8. Coproporphyrinogen Oxidase (O2 Required), EC 1.3.3.3
   Coproporphyrinogen III + 2 H+ + O2 => 2 CO2 + 2 H2O + Protoporphyrinogen IX  (cytosol)
   Genes: PPECC33_RS12930
   Rhea 18260; KEGG R03220; MetaNetX MNXR96880

9. uroporphyrinogen decarboxylase (uroporphyrinogen I), EC 4.1.1.37
   UroporphyrinogenI + 4 H+ => 4 CO2 + Coproporphyrinogen I  (cytosol)
   Genes: PPECC33_RS22050
   MetaNetX MNXR5289

Subsystem: Heme synthesis